# Polyketide sugar unit biosynthesis - Lacticaseibacillus paracasei BD-II
KEGG pathway lcs00523
Organism: Lacticaseibacillus paracasei BD-II (Prokaryotes > Bacteria > Bacilli > Lacticaseibacillus)
Derived from the reference map by orthology, which does not show that the pathway is active here.
Class: Metabolism > Metabolism of terpenoids and polyketides

dTDP-L-Rha biosynthesis, Glc-1P => dTDP-L-Rha (module M00793, complete in this genome):
(1) D-Glucose 1-phosphate => dTDP-glucose. dTTP + D-Glucose 1-phosphate <=> Diphosphate + dTDP-glucose (R02328, EC 2.7.7.24). Catalysed by glucose-1-phosphate thymidylyltransferase: rffH (LCBD_2155), LCBD_2200.
(2) dTDP-glucose => dTDP-4-oxo-6-deoxy-D-glucose. dTDP-glucose <=> dTDP-4-oxo-6-deoxy-D-glucose + H2O (R06513, EC 4.2.1.46). Catalysed by dTDP-glucose 4,6-dehydratase: LCBD_2153, LCBD_2198.
(3) dTDP-4-oxo-6-deoxy-D-glucose <=> dTDP-4-dehydro-beta-L-rhamnose (R06514, EC 5.1.3.13). Catalysed by dTDP-4-dehydrorhamnose 3,5-epimerase: LCBD_2154, LCBD_2199.
(4) dTDP-4-dehydro-beta-L-rhamnose => dTDP-L-rhamnose. dTDP-L-rhamnose + NADP+ <=> dTDP-4-dehydro-beta-L-rhamnose + NADPH + H+ (R02777, EC 1.1.1.133). Catalysed by dTDP-4-dehydrorhamnose reductase: LCBD_2152, LCBD_2197.

Compounds on the reference map, across all species:
D-Glucose 1-phosphate; dTDP-4-dehydro-beta-L-rhamnose; dTDP-glucose; dTDP-6-deoxy-beta-L-talose; dTDP-L-rhamnose; dTDP-4-amino-4,6-dideoxy-D-glucose; dTDP-D-glucuronate; dTDP-3,4-dioxo-2,6-dideoxy-D-glucose; dTDP-D-fucose; dTDP-4-dimethylamino-4,6-dideoxy-5-C-methyl-D-allose; dTDP-4-oxo-5-C-methyl-L-rhamnose; dTDP-4-amino-4,6-dideoxy-5-C-methyl-D-allose; dTDP-4-oxo-6-deoxy-D-glucose; dTDP-3-oxo-6-deoxy-D-glucose; dTDP-3-oxo-4,6-dideoxy-D-glucose; dTDP-3-amino-3,4,6-trideoxy-D-glucose; dTDP-D-desosamine; dTDP-6-deoxy-D-allose; dTDP-3-methyl-4-oxo-2,6-dideoxy-L-allose; dTDP-L-mycarose; Maltol; dTDP-L-megosamine; dTDP-L-olivose; dTDP-L-oleandrose; dTDP-4-oxo-2,6-dideoxy-D-glucose; dTDP-3-amino-3,6-dideoxy-D-glucose; dTDP-4-oxo-6-deoxy-D-allose; dTDP-4-oxo-2,6-dideoxy-L-mannose; dTDP-4-oxo-2,6-dideoxy-D-allose; dTDP-D-mycaminose; dTDP-3-amino-2,3,6-trideoxy-4-keto-D-glucose; dTDP-5-dimethyl-L-lyxose; dTDP-3-oxo-2,6-dideoxy-D-glucose; dTDP-2,6-dideoxy-D-kanosamine; dTDP-D-angolosamine; dTDP-4-oxo-2,3,6-trideoxy-D-glucose; dTDP-4-amino-2,3,4,6-tetradeoxy-D-glucose; dTDP-D-forosamine; dTDP-3-methyl-4-oxo-2,6-dideoxy-D-glucose; dTDP-3-amino-3,6-dideoxy-alpha-D-galactopyranose; dTDP-3-dimethylamino-3,6-dideoxy-alpha-D-galactopyranose; dTDP-3-dehydro-6-deoxy-alpha-D-galactopyranose; dTDP-3-acetamido-3,6-dideoxy-alpha-D-galactopyranose; dTDP-alpha-D-fucofuranose; dTDP-3-O-methyl-4-oxo-2,6-dideoxy-L-mannose; dTDP-3-N,N-dimethylamino-2,3,6-trideoxy-4-keto-D-glucose; dTDP-3-N,N-dimethylamino-4-oxo-2,3,6-trideoxy-L-allose; dTDP-4-hydroxyamino-4,6-dideoxy-alpha-D-glucose; dTDP-4-deoxy-4-thio-alpha-D-digitoxose; dTDP-3-O-methyl-beta-L-rhamnose; dTDP-4-oxo-alpha-D-xylose; dTDP-4-oxo-2-deoxy-alpha-D-pentos-2-ene; dTDP-4-oxo-2-deoxy-beta-L-xylose; dTDP-4-amino-2,4-dideoxy-beta-L-xylose; dTDP-4-methylamino-2,4-dideoxy-beta-L-xylose; dTDP-4-ethylamino-3-O-methyl-2,4-dideoxy-L-threo-pentopyranose; dTDP-3-methyl-4-oxo-alpha-D-ribopyranose; dTDP-madurosamine

Modules complete in this genome:
dTDP-L-Rha biosynthesis, Glc-1P => dTDP-L-Rha (M00793)

Related pathways:
Amino sugar and nucleotide sugar metabolism; Streptomycin biosynthesis
